Reactions with no subsystem in an organism or community that the file does not name (part 2 of 3)
Subsystem of output_orthofinder_from_IAI1 (PaulineGHG/aucomana), a genome-scale metabolic model of an organism or community that the file does not name. It holds 510 reactions and 510 genes.

reaction | equation | compartment | EC | gene rule | PMID
putrescine:2-oxoglutaric acid aminotransferase, PLP-dependent | an aliphatic α,ω-diamine + 2-oxoglutarate <=> L-glutamate + Aliphatic-Omega-Amino-Aldehydes | cytosol | - | EC042_3366 | -
bifunctional folylpolyglutamate synthase and dihydrofolate synthase | a (6S)-5-formyltetrahydrofolate + L-glutamate + ATP => a (6S)-5-formyltetrahydrofolate + ADP + phosphate | cytosol | - | EC042_2556 | -
tRNA-queuosine glutamyltransferase | queuosine at position 34 of a tRNAAsp + ATP + L-glutamate => glutamyl-queuosine at position 34 of a tRNAAsp + AMP + diphosphate + 2 H+ | cytosol | - | EC042_0144 | -
ribosomal protein S6 modification protein | a [protein] C-terminal L-glutamate + L-glutamate + ATP => a [protein] C-terminal α-L-glutamate-α-L-glutamate + ADP + phosphate + H+ | cytosol | - | EC042_0943 | -
quinone oxidoreductase, NADPH-dependent | H+ + NADPH + 2 a quinone => NADP+ + 2 a semiquinone | cytosol | - | EC042_4419 | -
nitroreductase A, NADPH-dependent, FMN-dependent | a C-nitro compound + 2 NADPH + 2 H+ => a hydroxylamino group-containing compound + 2 NADP+ + H2O | cytosol | - | EC042_0942 | -
ribonucleoside-diphosphate reductase 2 | a reduced thioredoxin + a ribonucleoside diphosphate => a 2'-deoxyribonucleoside 5'-diphosphate + an oxidized thioredoxin + H2O | cytosol | - | (EC042_2874) or (EC042_2475) or (EC042_2873) or (EC042_2474) | -
ribonucleoside hydrolase 2 | a pyrimidine nucleoside + H2O + H+ => a pyrimidine base + D-ribofuranose | cytosol | - | EC042_2395 | -
L-ribulokinase | ATP + ribulose <=> ADP + L(or D)-ribulose 5-phosphate + H+ | cytosol | - | EC042_0066 | -
RNA 3'-terminal phosphate cyclase | an [RNA]-3'-ribonucleoside-3'-phosphate + ATP => an [RNA]-3'-ribonucleoside-2',3'-cyclophosphate + diphosphate + AMP | cytosol | - | EC042_3680 | -
uroporphyrinogen decarboxylase | uroporphyrinogen-I + 4 H+ => coproporphyrinogen I + 4 CO2 | cytosol | - | EC042_4364 | -
holo-[acyl-carrier-protein] synthase 1 | an apo-AsbD acyl-carrier protein + coenzyme A <=> adenosine 3',5'-bisphosphate + a holo-[AsbD acyl-carrier protein] + H+ | cytosol | - | (EC042_3755) or (EC042_2767) | -
PAPS (adenosine 3'-phosphate 5'-phosphosulfate) 3'(2'),5'-bisphosphate nucleotidase | adenosine 3',5'-bisphosphate + H2O => phosphate + AMP | cytosol | - | EC042_4695 | -
holo-[acyl-carrier-protein] synthase 1 | an apo-[VibB aryl-carrier protein] + coenzyme A <=> a holo-[VibB aryl-carrier protein] + adenosine 3',5'-bisphosphate + H+ | cytosol | - | (EC042_3755) or (EC042_2767) or (EC042_4069) | -
2,3-dihydroxybenzoate-AMP ligase component of enterobactin synthase multienzyme complex | 2,3-dihydroxybenzoate + a holo-[VibB aryl-carrier protein] + ATP => a 2,3-dihydroxybenzoyl-[VibB] + AMP + diphosphate | cytosol | - | EC042_0632 | -
bifunctioal dihydroneopterin aldolase; dihydroneopterin triphosphate 2'-epimerase | 7,8-dihydromonapterin => glycolaldehyde + 6-(hydroxymethyl)-7,8-dihydropterin | cytosol | - | (EC042_3352) or (EC042_2544) | -
inositol monophosphatase | a myo-inositol monophosphate + H2O => myo-inositol + phosphate | cytosol | - | (EC042_2737) or (EC042_1078) | -
inositol monophosphatase | 1D-myo-inositol 5-monophosphate + H2O => myo-inositol + phosphate | cytosol | - | (EC042_2737) or (EC042_1078) | -
inositol monophosphatase | 1D-myo-inositol 6-monophosphate + H2O => myo-inositol + phosphate | cytosol | - | (EC042_2737) or (EC042_1078) | -
RNA helicase | wound RNA + ATP + H2O => an unwound RNA + ADP + phosphate + H+ | cytosol | - | (EC042_2780) or (EC042_1461) or (EC042_0148) or (EC042_3453) or (EC042_4157) or (EC042_0887) | -
ATP-dependent DNA helicase | H2O + a supercoiled duplex DNA + ATP => ADP + phosphate + H+ + 2 a single stranded DNA | cytosol | - | (EC042_0889) or (EC042_4155) or (EC042_4202) or (EC042_3985) or (EC042_1048) | -
exonuclease VII, large subunit | a single stranded DNA + H2O => a ribonucleoside 5'-monophosphate + a single-stranded oligodeoxyribonucleotide | cytosol | - | (EC042_2710) or (EC042_0460) | -
endonuclease IV with intrinsic 3'-5' exonuclease activity | a single stranded DNA + H2O => a 5'-phosphooligonucleotide | cytosol | - | EC042_2392 | -
DNA primase | a single stranded DNA + a ribonucleoside triphosphate => ssDNA/pppN(pN)n-1 hybrid + diphosphate | cytosol | - | EC042_3359 | -
23S rRNA m1G745 methyltransferase | S-adenosyl-L-methionine + a guanine745 in 23S rRNA => an N1-methylguanine745 in 23S rRNA + S-adenosyl-L-homocysteine + H+ | cytosol | - | EC042_1987 | -
16S RNA m2G1207 methylase | S-adenosyl-L-methionine + a guanine2445 in 23S rRNA => an N2-methylguanine2445 in 23S rRNA + S-adenosyl-L-homocysteine + H+ | cytosol | - | EC042_4866 | -
16S RNA m2G1207 methylase | S-adenosyl-L-methionine + a guanine1207 in 16S rRNA => S-adenosyl-L-homocysteine + an N2-methylguanine1207 in 16S rRNA + H+ | cytosol | - | EC042_4866 | -
23S rRNA (Gm2251)-methyltransferase | S-adenosyl-L-methionine + guanosine2251 in 23S rRNA => 2-O-methylguanosine2251 in 23S rRNA + S-adenosyl-L-homocysteine + H+ | cytosol | - | EC042_4653 | -
16S rRNA m5C967 methyltransferase, S-adenosyl-L-methionine-dependent | S-adenosyl-L-methionine + a cytosine967 in 16S rRNA => a 5-methylcytosine967 in 16S rRNA + S-adenosyl-L-homocysteine + H+ | cytosol | - | EC042_3565 | -
23S rRNA m1G745 methyltransferase | S-adenosyl-L-methionine + a guanine748 in 23S rRNA => S-adenosyl-L-homocysteine + an N1-methylguanine748 in 23S rRNA + H+ | cytosol | - | EC042_1987 | -
23S rRNA m(5)U747 methyltransferase | S-adenosyl-L-methionine + a uracil747 in 23S rRNA => a 5-methyluracil747 in 23S rRNA + S-adenosyl-L-homocysteine + H+ | cytosol | - | EC042_0950 | -
23S rRNA (uracil-5)-methyltransferase | S-adenosyl-L-methionine + a uracil1939 in 23S rRNA => S-adenosyl-L-homocysteine + H+ + a 5-methyluracil1939 in 23S rRNA | cytosol | - | EC042_2982 | -
S-adenosylmethionine-6-N',N'-adenosyl (rRNA) dimethyltransferase | 4 S-adenosyl-L-methionine + adenine1518/adenine1519 in 16S rRNA => N6-dimethyladenine1518/N6-dimethyladenine1519in 16S rRNA + 4 S-adenosyl-L-homocysteine + 4 H+ | cytosol | - | EC042_0055 | -
16S RNA m2G1207 methylase | S-adenosyl-L-methionine + a guanine1835 in 23S rRNA => S-adenosyl-L-homocysteine + an N2-methylguanine1835 in 23S rRNA + H+ | cytosol | - | EC042_4866 | -
S-adenosyl-dependent methyltransferase activity on membrane-located substrates | S-adenosyl-L-methionine + a cytidine1402 in 16S rRNA => S-adenosyl-L-homocysteine + an N4-methylcytidine1402 in 16S rRNA + H+ | cytosol | - | EC042_0083 | -
tRNA pseudouridine synthase | a uridine55 in tRNA => a pseudouridine55 in tRNA | cytosol | - | (EC042_2989) or (EC042_3457) | -
tRNA pseudouridine synthase | a uridine65 in tRNA => a pseudouridine65 in tRNA | cytosol | - | (EC042_2989) or (EC042_3457) | -
pseudoruidine synthase | a uridine13 in tRNA => a pseudouridine13 in tRNA | cytosol | - | (EC042_2989) or (EC042_2939) or (EC042_3457) | -
tRNA pseudouridine synthase | a uridine32 in tRNA => a pseudouridine32 in tRNA | cytosol | - | (EC042_0061) or (EC042_3457) or (EC042_2989) | -
23S rRNA pseudouridine synthase | uridine746 in 23S rRNA => a pseudouridine746 in 23S rRNA | cytosol | - | (EC042_0061) or (EC042_2796) or (EC042_1206) or (EC042_4391) | -
alpha-galactosidase, NAD(P)-binding | an α-D-galactoside + H2O => α-D-galactopyranose + a non galactosylated galactose acceptor | cytosol | - | EC042_4485 | -
outer membrane phospholipase A | 1-palmitoyl-2-linoleoyl-phosphatidylcholine + H2O => 1-linoleoyl-sn-glycero-3-phosphocholine + palmitate + H+ | cytosol | - | EC042_4201 | -
tRNA (guanine-1-)-methyltransferase | S-adenosyl-L-methionine + a guanine37 in tRNA => an N1-methylguanine37 in tRNA + S-adenosyl-L-homocysteine + H+ | cytosol | - | EC042_2807 | -
tRNA (guanine-1-)-methyltransferase | S-adenosyl-L-methionine + a guanine9 in tRNA => an N1-methylguanine9 in tRNA + S-adenosyl-L-homocysteine + H+ | cytosol | - | EC042_2807 | -
L-asparaginyl-tRNAasn hydrolase | an L-asparaginyl-[tRNAAsn] + H2O => L-asparagine + tRNAAsn + H+ | cytosol | - | EC042_1261 | -
putative amino acid racemase | L-asparagine <=> D-asparagine | cytosol | - | EC042_3642 | -
3-isopropylmalate isomerase | (2R,3S)-3-isopropylmalate <=> (2S)-2-isopropylmalate | cytosol | - | (EC042_0075) or (EC042_0074) | -
phosphatidylglycerophosphatase A | phosphatidylglycerolphosphate (1-oleoyl, 2-palmitoyl) + H2O => 1-oleoyl-2-palmitoyl-phosphatidylglycerol + phosphate | cytosol | - | (EC042_1403) or (EC042_0453) | -
fused siroheme synthase 1, 3-dimethyluroporphyriongen III dehydrogenase and siroheme ferrochelatase; uroporphyrinogen methyltransferase | 2 S-adenosyl-L-methionine + uroporphyrinogen-III => 2 S-adenosyl-L-homocysteine + precorrin-2 + H+ | cytosol | - | (EC042_3630) or (EC042_4178) | -
alkanesulfonate monooxygenase, FMNH(2)-dependent | isethionate + FMNH2 + dioxygen => glycolaldehyde + sulfite + H2O + FMN + 2 H+ | cytosol | - | EC042_1026 | -
acyl-CoA thioesterase II | (5Z,8Z,11Z,14Z,17Z)-icosapentaenoyl-CoA + H2O => (5Z,8Z,11Z,14Z,17Z)-icosapentaenoate + coenzyme A + H+ | cytosol | - | (EC042_0490) or (EC042_0762) | -
acyl-CoA thioesterase II | dihomo γ-linolenoyl-CoA + H2O => di-homo-γ-linolenate + coenzyme A + H+ | cytosol | - | (EC042_0490) or (EC042_0762) | -
fused acetaldehyde-CoA dehydrogenase; iron-dependent alcohol dehydrogenase; pyruvate-formate lyase deactivase | isobutanal + coenzyme A + NAD+ <=> isobutanoyl-CoA + NADH + H+ | cytosol | - | (EC042_1294) or (EC042_0388) | -
putative peptidase, para-aminobenzoyl-glutamate utilization protein | a mercapturate + H2O => an L-cysteine-S-conjugate + acetate | cytosol | - | EC042_1455 | -
nitrite reductase | nitrite + 3 NADH + 5 H+ => ammonium + 2 H2O + 3 NAD+ | cytosol | - | (EC042_3628) or (EC042_3627) | -
sophorosyloxyfatty acid 6',6''-diacetate acetylesterase | a sophorosyloxyfatty acid 6',6''-diacetate + H2O => a sophorosyloxyfatty acid O(6'')-acetate + acetate + H+ | cytosol | - | EC042_0514 | -
acetyl esterase | a sophorosyloxyfatty acid O(6'')-acetate + H2O => a sophorosyloxyfatty acid + acetate + H+ | cytosol | - | EC042_0514 | -
bifunctional aconitate hydratase 2 and 2-methylisocitrate dehydratase | citrate <=> D-threo-isocitrate | cytosol | - | (EC042_1401) or (EC042_0117) | -
isocitrate dehydrogenase (NADP+) | D-threo-isocitrate + NADP+ <=> oxalosuccinate + NADPH + H+ | cytosol | - | EC042_1207 | -
isocitrate dehydrogenase, specific for NADP+; e14 prophage | oxalosuccinate + H+ <=> 2-oxoglutarate + CO2 | cytosol | - | EC042_1207 | -
bifunctional cobinamide kinase and cobinamide phosphate guanylyltransferase | adenosylcobinamide + GTP => adenosyl-cobinamide phosphate + GDP + H+ | cytosol | - | EC042_2231 | -
2':3'-cyclic-nucleotide 2'-phosphodiesterase | guanosine 2',3'-cyclic monophosphate + H2O => guanosine 3'-monophosphate + H+ | cytosol | - | EC042_4694 | -
glycerophosphodiester phosphodiesterase, cytosolic | glycerophosphoglycerol + H2O => glycerol + sn-glycerol 3-phosphate + H+ | cytosol | - | (EC042_3710) or (EC042_2482) | -
sn-glycerol-3-phosphate dehydrogenase, aerobic, FAD/NAD(P)-binding | sn-glycerol 3-phosphate + ubiquinone-8 => ubiquinol-8 + glycerone phosphate | cytosol | - | (EC042_2486) or (EC042_3686) or (EC042_2484) | -
sn-glycerol 3-phosphate:ubiquinone oxidoreductase | ubiquinone-6 + sn-glycerol 3-phosphate => ubiquinol-6 + glycerone phosphate | cytosol | - | (EC042_2486) or (EC042_3686) or (EC042_2485) or (EC042_2484) | -
2':3'-cyclic-nucleotide 2'-phosphodiesterase | uridine 2'3'-cyclic monophosphate + H2O => uridine 3'-monophosphate + H+ | cytosol | - | EC042_4694 | -
2':3'-cyclic-nucleotide 2'-phosphodiesterase | cytidine 2',3'-cyclic monophosphate + H2O => cytidine-3'-monophosphate + H+ | cytosol | - | EC042_4694 | -
2':3'-cyclic-nucleotide 2'-phosphodiesterase | adenosine 2',3'-cyclic monophosphate + H2O => adenosine 3'-monophosphate + H+ | cytosol | - | EC042_4694 | -
pyruvate kinase I | phosphoenolpyruvate + GDP + H+ => pyruvate + GTP | cytosol | - | (EC042_1843) or (EC042_2021) | -
cytosine deaminase | H+ + 5-fluorocytosine + H2O => 5-fluorouracil + ammonium | cytosol | - | EC042_0374 | -
glycerophosphodiester phosphodiesterase, cytosolic | glycerophosphoserine + H2O => sn-glycerol 3-phosphate + L-serine + H+ | cytosol | - | (EC042_3710) or (EC042_2482) | -
L-serine deaminase II | L-serine => ammonium + pyruvate | cytosol | - | (EC042_3404) or (EC042_2995) or (EC042_1979) | -
tryptophan synthase | (1S,2R)-1-C-(indol-3-yl)glycerol 3-phosphate + L-serine => L-tryptophan + H2O + D-glyceraldehyde 3-phosphate | cytosol | - | (EC042_1387) or (EC042_1386) | -
fructose-6-phosphate aldolase 1 | β-D-fructofuranose 6-phosphate <=> dihydroxyacetone + D-glyceraldehyde 3-phosphate | cytosol | - | (EC042_4322) or (EC042_0914) | -
tryptophanase/L-cysteine desulfhydrase, PLP-dependent | L-tryptophan + H2O => indole + pyruvate + ammonium | cytosol | - | EC042_4065 | -
pyruvate kinase I | phosphoenolpyruvate + dADP + H+ => pyruvate + dATP | cytosol | - | (EC042_1843) or (EC042_2021) | -
dATP pyrophosphohydrolase | dATP + H2O => dAMP + diphosphate + H+ | cytosol | - | EC042_2032 | -
cytosine deaminase | 5-methylcytosine + H2O + H+ => thymine + ammonium | cytosol | - | EC042_0374 | -
monooxygenase of the alternative pyrimidine degradation pathway | thymine + dioxygen + FMNH2 + NADH => (Z)-2-methylureidoacrylate + H2O + FMN + NAD+ + H+ | cytosol | - | EC042_1087 | -
monooxygenase of the alternative pyrimidine degradation pathway | thymine + FMN-N5-peroxide => (Z)-2-methylureidoacrylate + FMN-N5-oxide | cytosol | - | EC042_1087 | -
pyruvate kinase I | phosphoenolpyruvate + dGDP + H+ => pyruvate + dGTP | cytosol | - | (EC042_1843) or (EC042_2021) | -
deoxyguanosine triphosphate triphosphohydrolase | H2O + dGTP => H+ + triphosphate + 2'-deoxyguanosine | cytosol | - | EC042_0160 | -
bifunctional UDP-sugar hydrolase and 5'-nucleotidase | β-nicotinate D-ribonucleotide + H2O => β-D-ribosylnicotinate + phosphate | cytosol | - | EC042_0520 | -
threonine 3-dehydrogenase, NAD(P)-binding | L-threonine + NAD+ => aminoacetone + CO2 + NADH | cytosol | - | EC042_3926 | -
N-acetylmuramoyl-l-alanine amidase I | N-acetyl-α-D-muramoyl-L-alanine(1-) + H2O => L-alanine + N-acetyl-D-muramate | cytosol | - | (EC042_4642) or (EC042_0109) or (EC042_2643) or (EC042_3013) | -
5-amino-4-imidazolecarboxamide phosphoribosyltransferase | 5-amino-4-imidazolecarboxyamide + 5-phospho-α-D-ribose 1-diphosphate => 5-amino-1-(5-phospho-D-ribosyl)imidazole-4-carboxamide + diphosphate | cytosol | - | EC042_0507 | -
putative alpha-glucosidase | maltoheptaose + H2O => maltohexaose + D-glucopyranose | cytosol | - | (EC042_3989) or (EC042_0435) or (EC042_4251) | -
putative alpha-glucosidase | maltohexaose + H2O => maltopentaose + D-glucopyranose | cytosol | - | (EC042_3989) or (EC042_0435) or (EC042_4251) | -
enterobactin/ferric enterobactin esterase | enterobactin + H2O => N-(2,3-dihydroxybenzoyl)-L-serine trimer + H+ | cytosol | - | EC042_0622 | -
enterobactin/ferric enterobactin esterase | N-(2,3-dihydroxybenzoyl)-L-serine trimer + H2O => N-(2,3-dihydroxybenzoyl)-L-serine dimer + N-(2,3-dihydroxybenzoyl)-L-serine + H+ | cytosol | - | EC042_0622 | -
enterobactin/ferric enterobactin esterase | N-(2,3-dihydroxybenzoyl)-L-serine dimer + H2O => 2 N-(2,3-dihydroxybenzoyl)-L-serine + H+ | cytosol | - | EC042_0622 | -
putative synthetase/amidase | propionamide + H2O => propanoate + ammonium | cytosol | - | (EC042_4666) or (EC042_0661) | -
Propionate--CoA ligase (ADP-forming) | propanoate + ATP + coenzyme A <=> propanoyl-CoA + ADP + phosphate | cytosol | - | EC042_2790 | -
putative synthetase/amidase | acetamide + H2O => acetate + ammonium | cytosol | - | (EC042_4666) or (EC042_0661) | -
crotonobetainyl CoA:carnitine CoA transferase | crotonobetainyl-CoA + L-carnitine <=> crotono-betaine + (R)-carnitinyl-CoA | cytosol | - | EC042_0040 | -
L-fucose isomerase | D-altropyranose <=> keto-D-psicose | cytosol | - | EC042_3001 | -
D-tyr-tRNA(Tyr) deacylase | a D-aminoacyl-[tRNA] + H2O => a D-amino acid + an uncharged tRNA + H+ | cytosol | - | EC042_4261 | -
3-octaprenyl-4-hydroxybenzoate decarboxylase | a 4-hydroxy-3-polyprenylbenzoate + H+ => a 2-(all-trans-polyprenyl)phenol + CO2 | cytosol | - | EC042_4221 | -
N-acetylneuraminate lyase | N-acetyl-β-neuraminate => N-acetyl-β-D-mannosamine + pyruvate | cytosol | - | EC042_4655 and EC042_3509 | -
alkanesulfonate monooxygenase, FMNH(2)-dependent | 3-(N-morpholino)propanesulfonate + FMNH2 + dioxygen => 3-(N-morpholino)propanal + sulfite + H2O + FMN + 2 H+ | cytosol | - | EC042_1026 | -
holo-[acyl-carrier-protein] synthase 1 | an apo-[LYS2 L-2-aminoadipyl-carrier-protein] + coenzyme A => adenosine 3',5'-bisphosphate + a holo-[LYS2 L-2-aminoadipyl-carrier-protein] + H+ | cytosol | - | (EC042_3755) or (EC042_2767) | -
putative phosphatase with phosphoglycerate mutase domain | α-ribazole 5'-phosphate + H2O => α-ribazole + phosphate | cytosol | - | EC042_0673 | -
N-acetylmuramoyl-l-alanine amidase I | a peptidoglycan dimer with pentapeptide stems (meso-diaminopimelate containing) + H2O => a peptidoglycan dimer with pentapeptide stem (meso-diaminopimelate containing) + L-alanyl-γ-D-glutamyl-meso-2,6-diaminopimeloyl-D-alanyl-D-alanine | cytosol | - | (EC042_4642) or (EC042_0109) or (EC042_2643) or (EC042_3013) | -
lipoate-protein ligase A | a [lipoyl-carrier protein]-L-lysine + (R)-lipoate + ATP => a [lipoyl-carrier protein]-N6-[(R)-lipoyl]-L-lysine + AMP + diphosphate + H+ | cytosol | - | EC042_4883 | -
phosphohistidine phosphatase | a [protein]-Nτ-phospho-L-histidine + H2O => a [protein]-L-histidine + phosphate | cytosol | - | EC042_2580 | -
phosphoglycero mutase III, cofactor-independent | a [protein]-L-histidine + 2,3-diphospho-D-glycerate <=> a [protein]-Nπ-phospho-L-histidine + 2/3-phospho-D-glycerate | cytosol | - | (EC042_3922) or (EC042_0775) | -
phosphoglycero mutase III, cofactor-independent | a [protein]-Nπ-phospho-L-histidine + 2/3-phospho-D-glycerate <=> a [protein]-L-histidine + 2,3-diphospho-D-glycerate | cytosol | - | (EC042_3922) or (EC042_0775) | -
phosphoglycero mutase III, cofactor-independent | a [protein]-Nπ-phospho-L-histidine + 2-phospho-D-glycerate <=> a [protein]-L-histidine + 2,3-diphospho-D-glycerate | cytosol | - | (EC042_3922) or (EC042_0775) | -
phosphohistidine phosphatase | a [protein]-Nπ-phospho-L-histidine + H2O => a [protein]-L-histidine + phosphate | cytosol | - | EC042_2580 | -
phosphohistidine phosphatase | a [protein]-N-phospho-L-histidine + H2O => a [protein]-L-histidine + phosphate | cytosol | - | EC042_2580 | -
lytic murein endotransglycosylase E | a mature peptidoglycan (meso-diaminopimelate containing) => a mature peptidoglycan strand (non-reducing terminus) + a mature peptidoglycan with (L-alanyl-γ-D-glutamyl-meso-2,6-diaminopimeloyl-D-alanine) tetrapeptide | cytosol | - | (EC042_0204) or (EC042_3170) or (EC042_1244) or (EC042_2894) | -
membrane-bound lytic murein transglycosylase C | a nascent peptidoglycan (meso-DAP containing) => a nascent peptidoglycan (meso-DAP containing) with GlcNAc terminus + a mature peptidoglycan with (L-alanyl-γ-D-glutamyl-meso-2,6-diaminopimeloyl-D-alanine) tetrapeptide | cytosol | - | (EC042_0204) or (EC042_3170) or (EC042_2894) | -
carboxylesterase of pimeloyl-CoA synthesis | ethyl acetate + H2O => acetate + ethanol + H+ | cytosol | - | EC042_3673 | -
putative synthetase/amidase | 2-hydroxyisobutyramide + H2O => 2-hydroxy-2-methylpropanoate + ammonium | cytosol | - | (EC042_4666) or (EC042_0661) | -
alpha-galactosidase, NAD(P)-binding | melibionate + H2O => α-D-galactopyranose + D-gluconate | cytosol | - | EC042_4485 | -
alpha-galactosidase, NAD(P)-binding | p-nitrophenyl-α-D-galactopyranoside + H2O => Galactose + 4-nitrophenol + H+ | cytosol | - | EC042_4485 | -
leucyl/phenylalanyl-tRNA-protein transferase | an L-phenylalanyl-[tRNAPhe] + an N-terminal arginyl-[protein] => L-phenylalanyl-L-arginyl-[protein] + a tRNAPhe + H+ | cytosol | - | EC042_0977 | -
leucyl/phenylalanyl-tRNA-protein transferase | an L-phenylalanyl-[tRNAPhe] + an N-terminal L-lysyl-[protein] => L-phenylalanyl-L-lysyl-[protein] + a tRNAPhe + H+ | cytosol | - | EC042_0977 | -
imidazole glycerol phosphate synthase | phosphoribulosylformimino-AICAR-phosphate + ammonium => D-erythro-1-(imidazol-4-yl)-glycerol 3-phosphate + 5-amino-1-(5-phospho-D-ribosyl)imidazole-4-carboxamide + H2O + H+ | cytosol | - | (EC042_2268) or (EC042_2266) | -
putative acyltransferase with acyl-CoA N-acyltransferase domain | [(S)-1-aminoethyl]phosphonate + acetyl-CoA => [(1S)-1-acetamidoethyl]phosphonate + coenzyme A + H+ | cytosol | - | EC042_4460 | -
putative acyltransferase with acyl-CoA N-acyltransferase domain | [(R)-1-aminoethyl]phosphonate + acetyl-CoA => [(1R)-1-acetamidoethyl]phosphonate + coenzyme A + H+ | cytosol | - | EC042_4460 | -
putative acyltransferase with acyl-CoA N-acyltransferase domain | (2-aminoethyl)phosphonate + acetyl-CoA => (2-acetamidoethyl)phosphonate + coenzyme A + 2 H+ | cytosol | - | EC042_4460 | -
gamma-glutamyltranspeptidase | γ-glutamyl-p-nitroanilide + glycyl-glycine => 4-nitroaniline + γ-L-glutamyl-glycylglycine | cytosol | - | EC042_3708 | -
4-alpha-glucanotransferase (amylomaltase) | a long-linear α-D-glucan + α-D-glucopyranose <=> 2 a short 1,4-α-D-glucan | cytosol | - | EC042_3677 | -
dihydrofolate reductase | a folate + NADPH + H+ => a 7,8-dihydrofolate + NADP+ | cytosol | - | (EC042_0050) or (EC042_1774) | -
acetylase for 30S ribosomal subunit protein S18 | an N-terminal L-alanyl-[S5 protein of 30S ribosome] + acetyl-CoA => an N-terminal N-acetyl-L-alanyl-[S5 protein of 30S ribosome] + coenzyme A + H+ | cytosol | - | (EC042_4869) or (EC042_1133) | -
formamidopyrimidine/5-formyluracil/ 5-hydroxymethyluracil DNA glycosylase | a 7,8-dihydro-8-oxoguanine in DNA + H2O => 7,8-dihydro-8-oxoguanine + a 5'-phospho-[DNA] + a [DNA]-nucleotide-3'-phosphate + 4-oxo-2-pentenal + 2 H+ | cytosol | - | EC042_3942 | -
bifunctional riboflavin kinase and FAD synthetase | roseoflavin + ATP => roseoflavin 5'-phosphate + ADP + H+ | cytosol | - | EC042_0027 | -
bifunctional riboflavin kinase and FAD synthetase | roseoflavin 5'-phosphate + ATP + H+ => roseoflavin adenine dinucleotide + diphosphate | cytosol | - | EC042_0027 | -
aminopeptidase B | a peptide with an N-terminal L-lysine + H2O => L-lysine + a peptide | cytosol | - | EC042_2727 | -
tRNA(Ile)-lysidine synthetase | a cytidine34 in tRNAIle2 + L-lysine + ATP => a lysidine34 in tRNAIle2 + AMP + diphosphate + 2 H+ | cytosol | - | EC042_0186 | -
thiol peroxidase, thioredoxin-dependent | 2 hispidin + hydrogen peroxide => 3,14'-bihispidinyl + 2 H2O | cytosol | - | EC042_2681 | -
dihydrofolate reductase | 7,8-dihydrofolate monoglutamate + NADPH + H+ => 5,6,7,8-tetrahydrofolate + NADP+ | cytosol | - | (EC042_0050) or (EC042_1774) | -
putative cobalamin adenosyltransferase in ethanolamine utilization | 2 ATP + 2 cob(II)alamin + a [reduced flavoprotein] + 2 H2O => 2 adenosylcobalamin + 2 diphosphate + 2 phosphate + an [oxidized flavoprotein] + 2 H+ | cytosol | - | EC042_2658 | -
D-cysteine desulfhydrase, PLP-dependent | D-cysteine => hydrogen sulfide + 2-aminoprop-2-enoate | cytosol | - | EC042_2080 | -
acetyl esterase | cis-vaccenyl acetate + H2O => cis-vaccenyl alcohol + acetate + H+ | cytosol | - | (EC042_3673) or (EC042_0514) | -
2,3-dihydroxybenzoate-AMP ligase component of enterobactin synthase multienzyme complex | 2,3-dihydroxybenzoate + an aryl-carrier protein + ATP => a 2,3-dihydroxybenzoyl-[aryl-carrier protein] + AMP + diphosphate | cytosol | - | EC042_0632 | -
2,3-dihydroxybenzoate-AMP ligase component of enterobactin synthase multienzyme complex | 2,3-dihydroxybenzoate + a holo-[DhbB aryl-carrier protein] + ATP => a 2,3-dihydroxybenzoyl-[DhbB aryl-carrier protein] + AMP + diphosphate | cytosol | - | EC042_0632 | -
holo-[acyl-carrier-protein] synthase 1 | an apo [peptidyl-carrier protein] + coenzyme A => adenosine 3',5'-bisphosphate + a holo [peptidyl-carrier protein] + H+ | cytosol | - | (EC042_3755) or (EC042_2767) | -
spermidine N1-acetyltransferase | acetyl-CoA + propane-1,3-diamine => N-(3-aminopropyl)acetamide + coenzyme A + H+ | cytosol | - | EC042_1731 | -
trimethylamine N-oxide reductase system III, catalytic subunit | trimethylamine N-oxide + 2 a reduced TorC protein + 3 H+ => trimethylamine + 2 an oxidized TorC protein + H2O | cytosol | - | (EC042_2039) or (EC042_1073) | -
trimethylamine N-oxide reductase system III, catalytic subunit | trimethylamine N-oxide + 2 a reduced TorY protein + 3 H+ => trimethylamine + 2 an oxidized TorY protein + H2O | cytosol | - | (EC042_2039) or (EC042_1073) | -
putative carbamate kinase | carbamate + H2O + H+ <=> hydrogencarbonate + ammonium | cytosol | - | (EC042_0564) or (EC042_3085) or (EC042_0358) | -
putative carbamate kinase | ammonium + ATP + hydrogencarbonate <=> carbamoyl phosphate + ADP + H2O + H+ | cytosol | - | (EC042_0564) or (EC042_3085) or (EC042_0358) | -
cyanate aminohydrolase | cyanate + hydrogencarbonate + 3 H+ => ammonium + 2 CO2 | cytosol | - | EC042_0377 | -
D-tyr-tRNA(Tyr) deacylase | a glycyl-[tRNAAla] + H2O => glycine + a tRNAAla + H+ | cytosol | - | EC042_4261 | -
D-tyr-tRNA(Tyr) deacylase | a D-tyrosyl-[tRNATyr] + H2O => D-tyrosine + a tRNATyr + H+ | cytosol | - | EC042_4261 | -
D-tyr-tRNA(Tyr) deacylase | a D-aspartyl-[tRNAasp] + H2O => D-aspartate + tRNAasp + H+ | cytosol | - | EC042_4261 | -
D-tyr-tRNA(Tyr) deacylase | a D-tryptophanyl-[tRNATrp] + H2O => D-tryptophan + a tRNATrp + H+ | cytosol | - | EC042_4261 | -
cryptic beta-D-galactosidase, alpha subunit | p-nitrophenyl-β-D-galactoside + H2O => 4-nitrophenol + Galactose + H+ | cytosol | - | (EC042_3369) or (EC042_0381) | -
apolipoprotein N-acyltransferase | an (S-diacyl-sn-glyceryl)-L-cysteinyl-[apolipoprotein] + an L-1-phosphatidylethanolamine => an N-acyl-(S-diacyl-sn-glyceryl)-L-cysteinyl-[lipoprotein] + a 2-acyl-1-lyso-phosphatidylethanolamine + H+ | cytosol | - | EC042_0692 | -
pectin methylesterase | a pectin + H2O => H+ + a pectate + methanol | cytosol | - | EC042_0791 | -
hydroperoxidase HPII(III) (catalase) | methanol + hydrogen peroxide => formaldehyde + 2 H2O | cytosol | - | (EC042_1897) or (EC042_4318) | -
manno(fructo)kinase | ATP + D-sedoheptulose => ADP + D-sedoheptulose 1-phosphate + H+ | cytosol | - | EC042_0427 | -
enterobactin/ferric enterobactin esterase | iron(III)-enterobactin complex + 3 H2O + H+ => 2 N-(2,3-dihydroxybenzoyl)-L-serine + iron(III)-[N-(2,3-dihydroxybenzoyl)-L-serine] complex | cytosol | - | EC042_0622 | -
oxidoreductase that catalyzes reoxidation of DsbA protein disulfide isomerase I | a [disulfide-bond carrier protein] with reduced L-cysteine residues [extracellular] + an [oxidized DsbB protein] [cytosol] => a [disulfide-bond carrier protein] carrying a disulfide bond [extracellular] + a [reduced DsbB protein] [cytosol] | several | - | EC042_1234 | -
putative sulfatase | 4-nitrocatecholsulfate + H2O => H+ + 4-nitrocatechol + sulfate | cytosol | - | (EC042_4035) or (EC042_1630) | -
glycerophosphodiester phosphodiesterase, cytosolic | an sn-glycero-3-phospho-N-(acyl)ethanolamine + H2O => an N-acylethanolamine + sn-glycerol 3-phosphate + H+ | cytosol | - | (EC042_3710) or (EC042_2482) | -
outer membrane phospholipase A | an N-acylphosphatidylethanolamine + H2O => an N-acyl-2-acyl-1-lysophosphatidylethanolamine + a fatty acid + H+ | cytosol | - | EC042_4201 | -
3-dehydroquinate synthase | 3-deoxy-D-arabino-heptulosonate 7-phosphate => 3-deoxy-D-arabino-heptulopyranuronate 7-phosphate | cytosol | - | EC042_3650 | -
3-dehydroquinate synthase | 3-deoxy-D-arabino-heptulopyranuronate 7-phosphate => 3-dehydroquinate + phosphate | cytosol | - | EC042_3650 | -
putative amino acid racemase | L-leucine <=> D-leucine | cytosol | - | EC042_3642 | -
palmitoyl transferase for Lipid A | a 1-palmitoyl-2-acyl-phosphatidylserine + lipid A-core oligosaccharide (E. coli K-12 core type) => a hepta-acylated core oligosaccharide lipid A (E. coli K-12 type) + a 2-acyl-1-lyso-phosphatidylserine | cytosol | - | EC042_0658 | -
palmitoyl transferase for Lipid A | a 1-palmitoyl-2-acyl-phosphatidylethanolamine + lipid A-core oligosaccharide (E. coli K-12 core type) => a hepta-acylated core oligosaccharide lipid A (E. coli K-12 type) + a 2-acyl-1-lyso-phosphatidylethanolamine | cytosol | - | EC042_0658 | -
palmitoyl transferase for Lipid A | a 1-palmitoyl-2-acyl-phosphatidylglycerol + lipid A-core oligosaccharide (E. coli K-12 core type) => a hepta-acylated core oligosaccharide lipid A (E. coli K-12 type) + a 2-acyl-1-lyso-phosphatidylglycerol | cytosol | - | EC042_0658 | -
palmitoyl transferase for Lipid A | a 1-palmitoyl-2-acyl-sn-glycerol 3-phosphate + lipid A-core oligosaccharide (E. coli K-12 core type) => a hepta-acylated core oligosaccharide lipid A (E. coli K-12 type) + a 2-acyl-sn-glycerol 3-phosphate | cytosol | - | EC042_0658 | -
palmitoyl transferase for Lipid A | a 1-palmitoyl-2-acyl-sn-glycero-3-phosphocholine + α-D-Kdo-(2→4)-α-D-Kdo-(2→6)-lipid A (E. coli) => a 2-acyl-sn-glycero-3-phosphocholine + hepta-acylated Kdo2 lipid A (E. coli) | cytosol | - | EC042_0658 | -
palmitoyl transferase for Lipid A | 1,2-dipalmitoyl-phosphatidylserine + lipid IVA (E. coli) => lipid IVB + 2-palmitoyl-sn-glycero-3-phosphoserine | cytosol | - | EC042_0658 | -
cytochrome bd-II oxidase | 2 a menaquinol [cytosol] + 4 H+ [cytosol] + dioxygen [cytosol] => 2 a menaquinone [cytosol] + 4 H+ [extracellular] + 2 H2O [cytosol] | several | - | (EC042_1064) or (EC042_1063) | -
2,4-dienoyl-CoA reductase, NADH and FMN-linked | a (2E,4E)-2,4-dienoyl-CoA + NADPH + H+ => a (2E)-2-enoyl-CoA + NADP+ | cytosol | - | EC042_3374 | -